AGORA2 Acinetobacter baumannii Naval 113: NAD metabolism
Organism: Acinetobacter baumannii Naval 113
19 reactions and 19 genes.

- L-aspartate + Water + O2 → Hydrogen peroxide + Ammonium + Oxaloacetate in the cytosol. L-aspartate oxidase (EC 1.4.3.16), encoded by ACINNAV113_RS20680.
- L-aspartate + Fumarate → proton + Iminoaspartate + Succinate in the cytosol. L-aspartate oxidase (EC 1.4.3.16), no gene assigned.
- Dihydroxyacetone phosphate + Iminoaspartate → 2 Water + hydrogenphosphate + quinolinate(2-) in the cytosol. quinolinate synthase (EC 4.1.99.-), encoded by 903920.3.1534.peg.
- 2 proton + 5-Phospho-alpha-D-ribose 1-diphosphate + quinolinate(2-) → Carbon dioxide + Nicotinate D-ribonucleotide + Diphosphate in the cytosol. Nicotinate-Nucleotide Diphosphorylase (Carboxylating) (EC 2.4.2.19), encoded by 903920.3.2352.peg.
- ATP + proton + Nicotinate D-ribonucleotide → Deamino-NAD+ + Diphosphate in the cytosol. Nicotinate-Nucleotide Adenylyltransferase (EC 2.7.7.1, 2.7.7.18), encoded by 903920.3.3152_6.peg.
- ATP + Deamino-NAD+ + Ammonium → AMP + proton + Nicotinamide adenine dinucleotide + Diphosphate in the cytosol. NAD synthase (nh3) (EC 6.3.1.5, 6.3.5.1), encoded by 903920.3.1384.peg.
- ATP + Deamino-NAD+ + L-glutamine + Water → AMP + L-glutamate + proton + Nicotinamide adenine dinucleotide + Diphosphate in the cytosol. NAD Synthase (Glutamine-Hydrolysing) (EC 6.3.5.1), encoded by ACINNAV113_RS11945.
- 5,6-Dimethylbenzimidazole + Nicotinate D-ribonucleotide → N1-(5-Phospho-alpha-D-ribosyl)-5,6-dimethylbenzimidazole + proton + Nicotinate in the cytosol. Nicotinate-nucleotide dimethylbenzimidazole phosphoribosyltransferase (EC 2.4.2.21), encoded by ACINNAV113_RS20180.
- proton + Nicotinate + 5-Phospho-alpha-D-ribose 1-diphosphate → Nicotinate D-ribonucleotide + Diphosphate in the cytosol. NAPRTase (EC 2.4.2.11), encoded by ACINNAV113_RS19490.
- Water + Nicotinate D-ribonucleotide → Nicotinate D-ribonucleoside + hydrogenphosphate in the cytosol. Nicotinate D-Ribonucleotide Phosphohydrolase (EC 3.1.3.-, 3.1.3.5), encoded by ACINNAV113_RS22915.
- proton + Nicotinate + alpha-D-Ribose 1-phosphate ⇌ Nicotinate D-ribonucleoside + hydrogenphosphate in the cytosol. nucleotide phosphatase (EC 2.4.2.1), encoded by ACINNAV113_RS19645.
- L-aspartate + O2 → Hydrogen peroxide + proton + Iminoaspartate in the cytosol. L-aspartate oxidase (EC 1.4.3.16), encoded by 903920.3.3132.peg.
- ATP + Nicotinamide adenine dinucleotide → ADP + proton + Nicotinamide adenine dinucleotide phosphate in the cytosol. NAD Kinase (EC 2.7.1.23), encoded by ACINNAV113_RS15750.
- dTTP + Nicotinamide adenine dinucleotide → dTDP + proton + Nicotinamide adenine dinucleotide phosphate in the cytosol. NAD kinase (dTTP) (EC 2.7.1.23), encoded by ACINNAV113_RS15750.
- hydrogenphosphate + N-Ribosylnicotinamide ⇌ proton + Nicotinamide + alpha-D-Ribose 1-phosphate in the cytosol. Purine-Nucleoside Phosphorylase (EC 2.4.2.-, 2.4.2.1), encoded by ACINNAV113_RS19645.
- proton + Nicotinamide + 5-Phospho-alpha-D-ribose 1-diphosphate → NMN + Diphosphate in the cytosol. Nicotinamide Ribotide (NMN) Synthetase (EC 2.4.2.12), encoded by ACINNAV113_RS09225.
- ATP + proton + NMN → Nicotinamide adenine dinucleotide + Diphosphate in the cytosol. nicotinamide-nucleotide adenylyltransferase (EC 2.7.7.1, 2.7.7.18), encoded by ACINNAV113_RS20775.
- Water + Nicotinamide → Nicotinate + Ammonium in the cytosol. nicotinamidase (EC 3.5.1.19), encoded by ACINNAV113_RS19660.
- Nicotinamide adenine dinucleotide + Nicotinamide adenine dinucleotide phosphate - reduced ⇌ Nicotinamide adenine dinucleotide - reduced + Nicotinamide adenine dinucleotide phosphate in the cytosol. NAD(P) transhydrogenase (B-specific) (EC 1.6.1.1), encoded by ACINNAV113_RS16000 or (ACINNAV113_RS07475 or ACINNAV113_RS07470) or ACINNAV113_RS07480.

Genes: ACINNAV113_RS20680, 903920.3.3132.peg, ACINNAV113_RS15750, 903920.3.1384.peg, ACINNAV113_RS11945, ACINNAV113_RS19490, ACINNAV113_RS20775, ACINNAV113_RS09225, ACINNAV113_RS19660, 903920.3.3152_6.peg, ACINNAV113_RS20180, 903920.3.2352.peg, ACINNAV113_RS19645, ACINNAV113_RS22915, 903920.3.1534.peg, ACINNAV113_RS16000, ACINNAV113_RS07475, ACINNAV113_RS07470, ACINNAV113_RS07480